bin_023 (David-Lee86/min-com-choc): lipid IVA biosynthesis (generic)
Organism: an organism or community that the file does not name
6 reactions and 7 genes.

reaction | equation | compartment | EC | gene rule | PMID
RXN-22480 | UDP-N-acetyl-α-D-glucosamine + a (3R)-3-hydroxyacyl-[acyl-carrier protein] -> UDP-3-O-[(3R)-3-hydroxyacyl]-N-acetyl-α-D-glucosamine + a soluble [acyl-carrier protein] | cytosol | - | bin_023_contig83_109176_110069_- | -
RXN-22481 | UDP-3-O-[(3R)-3-hydroxyacyl]-N-acetyl-α-D-glucosamine + H2O -> UDP-3-O-[(3R)-3-hydroxyacyl]-α-D-glucosamine + acetate | cytosol | - | bin_023_contig50_2_190_+ | -
RXN-22482 | a (3R)-3-hydroxyacyl-[acyl-carrier protein] + UDP-3-O-[(3R)-3-hydroxyacyl]-α-D-glucosamine -> UDP-2-N,3-O-bis[(3R)-3-hydroxyacyl]-α-D-glucosamine + a soluble [acyl-carrier protein] + H+ | cytosol | - | (bin_023_contig83_110810_111529_-) or (bin_023_contig83_111541_111783_-) | -
RXN-22483 | UDP-2-N,3-O-bis[(3R)-3-hydroxyacyl]-α-D-glucosamine + H2O -> a lipid X + UMP + 2 H+ | cytosol | - | bin_023_contig23_74182_74808_- | -
RXN-22484 | a lipid X + UDP-2-N,3-O-bis[(3R)-3-hydroxyacyl]-α-D-glucosamine -> a lipid A disaccharide + UDP + H+ | cytosol | - | (bin_023_contig83_108178_108660_-) or (bin_023_contig83_108746_109276_-) | -
RXN-22485 | a lipid A disaccharide + ATP -> a lipid IVA + ADP + H+ | cytosol | - | - | -